A KEGG organism pathway
Organism: Micromonospora halotolerans (Prokaryotes > Bacteria > Actinomycetota > Micromonospora) (part 2 of 2)
The steps and any description are KEGG's general ones. This genome's genes are matched to them by orthology.

## Further reactions
  L-Glutamate <=> L-Glutamine. 2 L-Glutamate + NADP+ <=> L-Glutamine + 2-Oxoglutarate + NADPH + H+ (R00114, EC 1.4.1.13). Catalysed by glutamate synthase (NADPH) large chain: gltB; glutamate synthase (NADPH) small chain: RMN56_21225.
  L-Glutamate <=> 2-Oxoglutarate. L-Glutamate + NAD+ + H2O <=> 2-Oxoglutarate + Ammonia + NADH + H+ (R00243, EC 1.4.1.2). Catalysed by glutamate dehydrogenase: RMN56_17400.
  2-Oxoglutarate <=> Succinyl-CoA. 2-Oxoglutarate + CoA + NAD+ <=> Succinyl-CoA + CO2 + NADH + H+ (R08549, EC 1.2.1.105). Catalysed by dihydrolipoyl dehydrogenase: lpdA; multifunctional 2-oxoglutarate metabolism enzyme: RMN56_16765.
  4-Aminobutanoate <=> Succinate semialdehyde. 4-Aminobutanoate + 2-Oxoglutarate <=> Succinate semialdehyde + L-Glutamate (R01648, EC 2.6.1.19). Catalysed by 4-aminobutyrate aminotransferase: RMN56_22270, RMN56_28040; 4-aminobutyrate aminotransferase / (S)-3-amino-2-methylpropionate transaminase / 5-aminovalerate transaminase: gabT.
  L-Glutamate <=> L-Glutamyl-tRNA(Glu). tRNA(Glu) + L-Glutamate + ATP <=> L-Glutamyl-tRNA(Glu) + Diphosphate + AMP (R05578, EC 6.1.1.17). Catalysed by glutamyl-tRNA synthetase: gltX (RMN56_19380).
  L-Glutamyl-tRNA(Glu) <=> (S)-4-Amino-5-oxopentanoate. L-Glutamyl-tRNA(Glu) + NADPH + H+ <=> (S)-4-Amino-5-oxopentanoate + tRNA(Glu) + NADP+ (R04109, EC 1.2.1.70). Catalysed by glutamyl-tRNA reductase: RMN56_14640.
  (S)-4-Amino-5-oxopentanoate <=> 5-Aminolevulinate. 5-Aminolevulinate <=> (S)-4-Amino-5-oxopentanoate (R02272, EC 5.4.3.8). Catalysed by glutamate-1-semialdehyde 2,1-aminomutase: hemL (RMN56_10015).
  5-Aminolevulinate <=> Porphobilinogen. 2 5-Aminolevulinate <=> Porphobilinogen + 2 H2O (R00036, EC 4.2.1.24). Catalysed by porphobilinogen synthase: hemB (RMN56_14655).
  Porphobilinogen <=> Hydroxymethylbilane. 4 Porphobilinogen + H2O <=> Hydroxymethylbilane + 4 Ammonia (R00084, EC 2.5.1.61). Catalysed by hydroxymethylbilane synthase: hemC (RMN56_14645).
  Hydroxymethylbilane <=> Uroporphyrinogen III. Hydroxymethylbilane <=> Uroporphyrinogen III + H2O (R03165, EC 4.2.1.75). Catalysed by uroporphyrinogen-III synthase: RMN56_15525; uroporphyrinogen III methyltransferase / synthase: RMN56_14650.
  Uroporphyrinogen III <=> Precorrin 2. 2 S-Adenosyl-L-methionine + Uroporphyrinogen III <=> 2 S-Adenosyl-L-homocysteine + Precorrin 2 (R03194, EC 2.1.1.107). Catalysed by uroporphyrin-III C-methyltransferase / precorrin-2 dehydrogenase / sirohydrochlorin ferrochelatase: cobA (RMN56_17900); uroporphyrinogen III methyltransferase / synthase: RMN56_14650.
  Precorrin 2 <=> Sirohydrochlorin. Precorrin 2 + NAD+ <=> Sirohydrochlorin + NADH + H+ (R03947, EC 1.3.1.76). Catalysed by uroporphyrin-III C-methyltransferase / precorrin-2 dehydrogenase / sirohydrochlorin ferrochelatase: cobA.
  3-Phospho-D-glycerate <=> 3-Phosphonooxypyruvate. 3-Phospho-D-glycerate + NAD+ <=> 3-Phosphonooxypyruvate + NADH + H+ (R01513, EC 1.1.1.95). Catalysed by D-3-phosphoglycerate dehydrogenase / 2-oxoglutarate reductase: serA (RMN56_04960).
  D-Fructose 6-phosphate <=> D-Erythrose 4-phosphate. D-Fructose 6-phosphate + Orthophosphate <=> Acetyl phosphate + D-Erythrose 4-phosphate + H2O (R00761, EC 4.1.2.22). Catalysed by xylulose-5-phosphate/fructose-6-phosphate phosphoketolase: RMN56_02785.
  D-Fructose 6-phosphate <=> D-Fructose 1,6-bisphosphate. Diphosphate + D-Fructose 6-phosphate <=> Orthophosphate + D-Fructose 1,6-bisphosphate (R00764, EC 2.7.1.90). Catalysed by ATP-dependent phosphofructokinase / diphosphate-dependent phosphofructokinase: RMN56_20465.
  D-Ribose 5-phosphate <=> 5-Phospho-alpha-D-ribose 1-diphosphate. ATP + D-Ribose 5-phosphate <=> AMP + 5-Phospho-alpha-D-ribose 1-diphosphate (R01049, EC 2.7.6.1). Catalysed by ribose-phosphate pyrophosphokinase: RMN56_07910, RMN56_16520.
  Hydrogen sulfide + O-Acetyl-L-serine <=> Acetate + L-Cysteine. O-Acetyl-L-serine + Hydrogen sulfide <=> L-Cysteine + Acetate (R00897, EC 2.5.1.47). Catalysed by cysteine synthase: RMN56_09930.
  L-Serine <=> 5,10-Methylenetetrahydromethanopterin. L-Serine + 5,6,7,8-Tetrahydromethanopterin <=> 5,10-Methylenetetrahydromethanopterin + Glycine + H2O (R09099, EC 2.1.2.1). Catalysed by glycine hydroxymethyltransferase: glyA, RMN56_24550.
  2-Phospho-D-glycerate <=> 3-Phospho-D-glycerate (R01518, EC 5.4.2.11). Catalysed by 2,3-bisphosphoglycerate-dependent phosphoglycerate mutase: RMN56_14440, RMN56_29285.
  alpha-D-Glucose 6-phosphate <=> beta-D-Fructose 6-phosphate (R02740, EC 5.3.1.9). Catalysed by glucose-6-phosphate isomerase: RMN56_21685, pgi; glucose/mannose-6-phosphate isomerase: RMN56_06635.
  Homogentisate <=> 4-Maleylacetoacetate. Homogentisate + Oxygen <=> 4-Maleylacetoacetate (R02519, EC 1.13.11.5). Catalysed by homogentisate 1,2-dioxygenase: RMN56_13560.
  Maleylpyruvate <=> 3-Fumarylpyruvate (R03868, EC 5.2.1.4). Catalysed by maleylpyruvate isomerase: RMN56_21595.
  4-Hydroxybenzoate <=> Phenol. 4-Hydroxybenzoate <=> Phenol + CO2 (R01238, EC 4.1.1.61). Catalysed by flavin prenyltransferase: RMN56_09950.
  Formate <=> CO2. Formate + NAD+ <=> H+ + CO2 + NADH (R00519, EC 1.17.1.9). Catalysed by formate dehydrogenase major subunit: fdh (RMN56_26530); formate dehydrogenase iron-sulfur subunit: RMN56_26535.
  S-(Hydroxymethyl)glutathione <=> S-Formylglutathione. S-(Hydroxymethyl)glutathione + NAD+ <=> S-Formylglutathione + NADH + H+ (R06983, EC 1.1.1.284). Catalysed by S-(hydroxymethyl)glutathione dehydrogenase / alcohol dehydrogenase: RMN56_00660.
  D-Gluconic acid <=> 6-Phospho-D-gluconate. ATP + D-Gluconic acid <=> ADP + 6-Phospho-D-gluconate (R01737, EC 2.7.1.12). Catalysed by gluconokinase: RMN56_26085; gluconokinase: RMN56_06250, RMN56_22490.
  L-Aspartate 4-semialdehyde <=> (2S,4S)-4-Hydroxy-2,3,4,5-tetrahydrodipicolinate. L-Aspartate 4-semialdehyde + Pyruvate <=> (2S,4S)-4-Hydroxy-2,3,4,5-tetrahydrodipicolinate + H2O (R10147, EC 4.3.3.7). Catalysed by 4-hydroxy-tetrahydrodipicolinate synthase: dapA (RMN56_03900), RMN56_29410.
  L-2,4-Diaminobutanoate <=> 1,3-Diaminopropane. L-2,4-Diaminobutanoate <=> 1,3-Diaminopropane + CO2 (R07650, EC 4.1.1.86). Catalysed by L-2,4-diaminobutyrate decarboxylase: RMN56_01310.
  3-Oxopimeloyl-CoA <=> Glutaryl-CoA. 3-Oxopimeloyl-CoA + CoA <=> Glutaryl-CoA + Acetyl-CoA (R05586, EC 2.3.1.16). Catalysed by acetyl-CoA acyltransferase: RMN56_03245, RMN56_12385, RMN56_30760.
  Ammonia <=> L-Glutamine. ATP + L-Glutamate + Ammonia <=> ADP + Orthophosphate + L-Glutamine (R00253, EC 6.3.1.2). Catalysed by glutamine synthetase: glnA (RMN56_02300), RMN56_04160, glnA (RMN56_19930), glnA (RMN56_19995).
  Acrylic acid <=> Acrylamide. Acrylic acid + Ammonia <=> Acrylamide + H2O (R05551, EC 3.5.1.4). Catalysed by amidase: RMN56_07015, RMN56_18025, RMN56_19175.
  3'-Phosphoadenylyl sulfate <=> Adenylyl sulfate. 3'-Phosphoadenylyl sulfate + H2O <=> Adenylyl sulfate + Orthophosphate (R00508, EC 3.1.3.7). Catalysed by 3'(2'), 5'-bisphosphate nucleotidase: RMN56_07895, RMN56_12350; bifunctional oligoribonuclease and PAP phosphatase NrnA: RMN56_04050.
  O-Succinyl-L-homoserine + Hydrogen sulfide <=> L-Homocysteine + Succinate (R01288, EC 2.5.1.48). Catalysed by cystathionine gamma-synthase: RMN56_07020.
  Thiosulfate <=> Sulfite. Thiosulfate + Cyanide ion <=> Sulfite + Thiocyanate (R01931, EC 2.8.1.1). Catalysed by thiosulfate/3-mercaptopyruvate sulfurtransferase: RMN56_03535, RMN56_11405, RMN56_14220.
  Parapyruvate <=> Pyruvate. Parapyruvate <=> 2 Pyruvate (R00008, EC 4.1.3.17). Catalysed by 4-hydroxy-4-methyl-2-oxoglutarate aldolase: RMN56_28205.
  D-Glucose 1-phosphate <=> UDP-glucose. UTP + D-Glucose 1-phosphate <=> Diphosphate + UDP-glucose (R00289, EC 2.7.7.9). Catalysed by UTP--glucose-1-phosphate uridylyltransferase: RMN56_08090.
  UDP-glucose <=> UDP-glucuronate. UDP-glucose + H2O + 2 NAD+ <=> UDP-glucuronate + 2 NADH + 2 H+ (R00286, EC 1.1.1.22). Catalysed by UDPglucose 6-dehydrogenase: RMN56_06930.
  4-Carboxy-4-hydroxy-2-oxoadipate <=> Pyruvate + Oxaloacetate. 4-Carboxy-4-hydroxy-2-oxoadipate <=> Oxaloacetate + Pyruvate (R00350, EC 4.1.3.17). Catalysed by 4-hydroxy-4-methyl-2-oxoglutarate aldolase: RMN56_28205.
  Ethanol <=> Acetaldehyde. Ethanol + NAD+ <=> Acetaldehyde + NADH + H+ (R00754, EC 1.1.1.1). Catalysed by S-(hydroxymethyl)glutathione dehydrogenase / alcohol dehydrogenase: RMN56_00660.
  D-Fructose 1-phosphate <=> Glycerone phosphate. D-Fructose 1-phosphate <=> Glycerone phosphate + D-Glyceraldehyde (R02568, EC 4.1.2.13). Catalysed by fructose-bisphosphate aldolase, class II: fbaA.
  alpha-D-Glucose <=> beta-D-Glucose (R01602, EC 5.1.3.3). Catalysed by aldose 1-epimerase: RMN56_08990.
  D-Glucono-1,5-lactone <=> D-Gluconic acid. D-Glucono-1,5-lactone + H2O <=> D-Gluconic acid (R01519, EC 3.1.1.17). Catalysed by gluconolactonase: RMN56_08860.
  beta-D-Glucose <=> beta-D-Glucose 6-phosphate. ATP + beta-D-Glucose <=> ADP + beta-D-Glucose 6-phosphate (R01600, EC 2.7.1.2). Catalysed by glucokinase: RMN56_04755, RMN56_13835, RMN56_20405, RMN56_28005, RMN56_28115.
  beta-D-Glucose <=> beta-D-Glucose 6-phosphate. Polyphosphate + beta-D-Glucose <=> Polyphosphate + beta-D-Glucose 6-phosphate (R02187, EC 2.7.1.63). Catalysed by polyphosphate glucokinase: RMN56_14770.
  alpha-D-Glucose <=> alpha-D-Glucose 6-phosphate. ATP + alpha-D-Glucose <=> ADP + alpha-D-Glucose 6-phosphate (R01786, EC 2.7.1.2). Catalysed by glucokinase: RMN56_04755, RMN56_13835, RMN56_20405, RMN56_28005, RMN56_28115.
  alpha-D-Glucose <=> alpha-D-Glucose 6-phosphate. Polyphosphate + alpha-D-Glucose <=> Polyphosphate + alpha-D-Glucose 6-phosphate (R02189, EC 2.7.1.63). Catalysed by polyphosphate glucokinase: RMN56_14770.
  D-Glucose 1-phosphate <=> alpha-D-Glucose 6-phosphate (R00959, EC 5.4.2.2). Catalysed by phosphoglucomutase: pgm (RMN56_01505).
  Butanal <=> Butanoyl-CoA. Butanal + CoA + NAD+ <=> Butanoyl-CoA + NADH + H+ (R01172, EC 1.2.1.10). Catalysed by acetaldehyde dehydrogenase: RMN56_17995.
  Butanoyl-CoA <=> Crotonoyl-CoA. Butanoyl-CoA + NADP+ <=> Crotonoyl-CoA + NADPH + H+ (R09738, EC 1.3.1.86). Catalysed by crotonyl-CoA reductase: ccrA (RMN56_17345).
  myo-Inositol <=> 2,4,6/3,5-Pentahydroxycyclohexanone. myo-Inositol + NAD+ <=> 2,4,6/3,5-Pentahydroxycyclohexanone + NADH + H+ (R01183, EC 1.1.1.18). Catalysed by myo-inositol 2-dehydrogenase / D-chiro-inositol 1-dehydrogenase: RMN56_31700.
  2,4,6/3,5-Pentahydroxycyclohexanone <=> 3D-3,5/4-Trihydroxycyclohexane-1,2-dione. 2,4,6/3,5-Pentahydroxycyclohexanone <=> 3D-3,5/4-Trihydroxycyclohexane-1,2-dione + H2O (R02782, EC 4.2.1.44). Catalysed by inosose dehydratase: RMN56_02240.
  3D-3,5/4-Trihydroxycyclohexane-1,2-dione <=> 5-Deoxy-D-glucuronate. 3D-3,5/4-Trihydroxycyclohexane-1,2-dione + H2O <=> 5-Deoxy-D-glucuronate (R08603, EC 3.7.1.22). Catalysed by 3D-(3,5/4)-trihydroxycyclohexane-1,2-dione acylhydrolase (decyclizing): iolD (RMN56_02190).
  5-Deoxy-D-glucuronate <=> 2-Deoxy-5-keto-D-gluconic acid (R08503, EC 5.3.1.30). Catalysed by 5-deoxy-glucuronate isomerase: iolB (RMN56_02195).
  2-Deoxy-5-keto-D-gluconic acid <=> 2-Deoxy-5-keto-D-gluconic acid 6-phosphate. 2-Deoxy-5-keto-D-gluconic acid + ATP <=> 2-Deoxy-5-keto-D-gluconic acid 6-phosphate + ADP (R05661, EC 2.7.1.92). Catalysed by 5-dehydro-2-deoxygluconokinase: iolC (RMN56_02205).
  Cholesterol <=> Cholest-4-en-3-one. Cholesterol + Oxygen <=> Cholest-4-en-3-one + Hydrogen peroxide (R01459, EC 1.1.3.6). Catalysed by cholesterol oxidase: RMN56_15810.
  D-Glucuronate <=> D-Fructuronate (R01482, EC 5.3.1.12). Catalysed by glucuronate isomerase: uxaC.
  Pyridoxine <=> Pyridoxal. Pyridoxine + NADP+ <=> Pyridoxal + NADPH + H+ (R01708, EC 1.1.1.65). Catalysed by pyridoxine 4-dehydrogenase: RMN56_02470, RMN56_05935, RMN56_21295.
  Pyridoxamine <=> Pyridoxal. Pyridoxamine + H2O + Oxygen <=> Pyridoxal + Ammonia + Hydrogen peroxide (R01710, EC 1.4.3.5). Catalysed by pyridoxamine 5'-phosphate oxidase: RMN56_06950, pdxH (RMN56_09000).
  Pyridoxine <=> Pyridoxal. Pyridoxine + Oxygen <=> Pyridoxal + Hydrogen peroxide (R01711, EC 1.4.3.5). Catalysed by pyridoxamine 5'-phosphate oxidase: RMN56_06950, pdxH.
  L-Homoserine <=> O-Phospho-L-homoserine. ATP + L-Homoserine <=> ADP + O-Phospho-L-homoserine (R01771, EC 2.7.1.39). Catalysed by homoserine kinase: thrB (RMN56_17100).
  O-Phospho-L-homoserine <=> L-Threonine. O-Phospho-L-homoserine + H2O <=> L-Threonine + Orthophosphate (R01466, EC 4.2.3.1). Catalysed by threonine synthase: RMN56_05585, thrC (RMN56_13990), thrC (RMN56_17080).
  L-Threonine <=> Glycine. L-Threonine <=> Glycine + Acetaldehyde (R00751, EC 4.1.2.48). Catalysed by threonine aldolase: RMN56_20520.
  L-Homoserine <=> L-Aspartate 4-semialdehyde. L-Homoserine + NAD+ <=> L-Aspartate 4-semialdehyde + NADH + H+ (R01773, EC 1.1.1.3). Catalysed by homoserine dehydrogenase: RMN56_17075.
  L-Homoserine <=> L-Aspartate 4-semialdehyde. L-Homoserine + NADP+ <=> L-Aspartate 4-semialdehyde + NADPH + H+ (R01775, EC 1.1.1.3). Catalysed by homoserine dehydrogenase: RMN56_17075.
  Pectate <=> 4-(4-Deoxy-alpha-D-gluc-4-enuronosyl)-D-galacturonate. Pectate <=> 4-(4-Deoxy-alpha-D-gluc-4-enuronosyl)-D-galacturonate + Pectate (R02361, EC 4.2.2.2). Catalysed by pectate lyase: RMN56_23980, RMN56_23985; pectate lyase: RMN56_05590.
  L-Rhamnose <=> L-Rhamnulose (R02437, EC 5.3.1.14). Catalysed by L-rhamnose isomerase / sugar isomerase: rhaI (RMN56_29810).
  L-Rhamnulose <=> L-Rhamnulose 1-phosphate. ATP + L-Rhamnulose <=> ADP + L-Rhamnulose 1-phosphate (R03014, EC 2.7.1.5). Catalysed by rhamnulokinase: RMN56_29800.
  D-Mannonate <=> D-Fructuronate. D-Mannonate + NAD+ <=> D-Fructuronate + NADH + H+ (R02454, EC 1.1.1.57). Catalysed by fructuronate reductase: RMN56_23995.
  epsilon-Caprolactone <=> 6-Hydroxyhexanoic acid. epsilon-Caprolactone + H2O <=> 6-Hydroxyhexanoic acid (R03751, EC 3.1.1.17). Catalysed by gluconolactonase: RMN56_08860.
  N-Succinyl-LL-2,6-diaminoheptanedioate <=> LL-2,6-Diaminoheptanedioate. N-Succinyl-LL-2,6-diaminoheptanedioate + H2O <=> Succinate + LL-2,6-Diaminoheptanedioate (R02734, EC 3.5.1.18). Catalysed by succinyl-diaminopimelate desuccinylase: dapE (RMN56_16330), RMN56_28285.
  LL-2,6-Diaminoheptanedioate <=> meso-2,6-Diaminoheptanedioate (R02735, EC 5.1.1.7). Catalysed by diaminopimelate epimerase: dapF (RMN56_03620).
  meso-2,6-Diaminoheptanedioate <=> L-Lysine. meso-2,6-Diaminoheptanedioate <=> L-Lysine + CO2 (R00451, EC 4.1.1.20). Catalysed by diaminopimelate decarboxylase: lysA (RMN56_17070).
  2-Carboxy-2,5-dihydro-5-oxofuran-2-acetate <=> 2-Oxo-2,3-dihydrofuran-5-acetate. 2-Carboxy-2,5-dihydro-5-oxofuran-2-acetate <=> 2-Oxo-2,3-dihydrofuran-5-acetate + CO2 (R03470, EC 4.1.1.44). Catalysed by 4-carboxymuconolactone decarboxylase: RMN56_18815, RMN56_31390.
  D-Allose 6-phosphate <=> D-Allulose 6-phosphate (R09030, EC 5.3.1.6). Catalysed by ribose 5-phosphate isomerase B: RMN56_18060.
  3-Hydroxy-3-(4-methylpent-3-en-1-yl)glutaryl-CoA <=> 7-Methyl-3-oxo-6-octenoyl-CoA. 3-Hydroxy-3-(4-methylpent-3-en-1-yl)glutaryl-CoA <=> 7-Methyl-3-oxo-6-octenoyl-CoA + Acetate (R08090, EC 4.1.3.4). Catalysed by hydroxymethylglutaryl-CoA lyase: RMN56_11375.
  7-Methyl-3-oxo-6-octenoyl-CoA <=> 5-Methylhex-4-enoyl-CoA + Acetyl-CoA. 7-Methyl-3-oxo-6-octenoyl-CoA + CoA <=> 5-Methylhex-4-enoyl-CoA + Acetyl-CoA (R08091, EC 2.3.1.16). Catalysed by acetyl-CoA acyltransferase: RMN56_03245, RMN56_12385, RMN56_30760.
  (2E)-5-Methylhexa-2,4-dienoyl-CoA <=> 3-Hydroxy-5-methylhex-4-enoyl-CoA. (2E)-5-Methylhexa-2,4-dienoyl-CoA + H2O <=> 3-Hydroxy-5-methylhex-4-enoyl-CoA (R08093, EC 4.2.1.17). Catalysed by enoyl-CoA hydratase: RMN56_05165.
  5-Methyl-3-oxo-4-hexenoyl-CoA <=> 3-Methylcrotonyl-CoA. 5-Methyl-3-oxo-4-hexenoyl-CoA + CoA <=> 3-Methylcrotonyl-CoA + Acetyl-CoA (R08095, EC 2.3.1.16). Catalysed by acetyl-CoA acyltransferase: RMN56_03245, RMN56_12385, RMN56_30760.
  4-Hydroxyphenylglyoxylate <=> 4-Hydroxybenzaldehyde. 4-Hydroxyphenylglyoxylate <=> 4-Hydroxybenzaldehyde + CO2 (R02672, EC 4.1.1.7). Catalysed by benzoylformate decarboxylase: mdlC (RMN56_06455).
  O-Phospho-L-serine <=> 3-Phosphonooxypyruvate. O-Phospho-L-serine + 2-Oxoglutarate <=> 3-Phosphonooxypyruvate + L-Glutamate (R04173, EC 2.6.1.52). Catalysed by phosphoserine aminotransferase: serC (RMN56_09010).
  2,3,4,5-Tetrahydrodipicolinate <=> (2S,4S)-4-Hydroxy-2,3,4,5-tetrahydrodipicolinate. 2,3,4,5-Tetrahydrodipicolinate + NAD+ + H2O <=> (2S,4S)-4-Hydroxy-2,3,4,5-tetrahydrodipicolinate + NADH + H+ (R04198, EC 1.17.1.8). Catalysed by 4-hydroxy-tetrahydrodipicolinate reductase: dapB (RMN56_03980).
  2,3,4,5-Tetrahydrodipicolinate <=> (2S,4S)-4-Hydroxy-2,3,4,5-tetrahydrodipicolinate. 2,3,4,5-Tetrahydrodipicolinate + NADP+ + H2O <=> (2S,4S)-4-Hydroxy-2,3,4,5-tetrahydrodipicolinate + NADPH + H+ (R04199, EC 1.17.1.8). Catalysed by 4-hydroxy-tetrahydrodipicolinate reductase: dapB.
  3-Chloro-cis,cis-muconate <=> Protoanemonin. 3-Chloro-cis,cis-muconate <=> Protoanemonin + Hydrochloric acid + CO2 (R05390, EC 5.5.1.1). Catalysed by muconate cycloisomerase: RMN56_30350.
  Protoanemonin <=> cis-Acetylacrylate. Protoanemonin + H2O <=> cis-Acetylacrylate (R05510, EC 3.1.1.45). Catalysed by carboxymethylenebutenolidase: RMN56_07170, RMN56_25750.
  2,3,4,5-Tetrahydrodipicolinate <=> N-Succinyl-2-L-amino-6-oxoheptanedioate. Succinyl-CoA + 2,3,4,5-Tetrahydrodipicolinate + H2O <=> CoA + N-Succinyl-2-L-amino-6-oxoheptanedioate (R04365, EC 2.3.1.117). Catalysed by 2,3,4,5-tetrahydropyridine-2,6-dicarboxylate N-succinyltransferase: dapD (RMN56_16325).
  N-Succinyl-LL-2,6-diaminoheptanedioate <=> N-Succinyl-2-L-amino-6-oxoheptanedioate. N-Succinyl-LL-2,6-diaminoheptanedioate + 2-Oxoglutarate <=> N-Succinyl-2-L-amino-6-oxoheptanedioate + L-Glutamate (R04475, EC 2.6.1.17). Catalysed by acetylornithine/N-succinyldiaminopimelate aminotransferase: RMN56_00130; N-succinyldiaminopimelate aminotransferase: RMN56_15610.
  cis-4-Carboxymethylenebut-2-en-4-olide <=> 2-Maleylacetate. cis-4-Carboxymethylenebut-2-en-4-olide + H2O <=> 2-Maleylacetate (R03893, EC 3.1.1.45). Catalysed by carboxymethylenebutenolidase: RMN56_07170, RMN56_25750.
  1,2-Dichloroethane <=> 2-Chloroethanol. 1,2-Dichloroethane + H2O <=> 2-Chloroethanol + Hydrochloric acid (R05284, EC 3.8.1.5). Catalysed by haloalkane dehalogenase: RMN56_31180.
  Chloroacetaldehyde <=> Chloroacetic acid. Chloroacetaldehyde + NAD+ + H2O <=> Chloroacetic acid + NADH + H+ (R05286, EC 1.2.1.3). Catalysed by aldehyde dehydrogenase (NAD+): RMN56_00665, RMN56_07640.
  Chloroacetic acid <=> Glycolate. Chloroacetic acid + H2O <=> Glycolate + Hydrochloric acid (R05287, EC 3.8.1.3). Catalysed by haloacetate dehalogenase: RMN56_01865, RMN56_06205, RMN56_31755.
  4-Methylmuconolactone <=> 3-Methyl-cis,cis-hexadienedioate (R05300, EC 5.5.1.1). Catalysed by muconate cycloisomerase: RMN56_30350.
  trans-1,3-Dichloropropene <=> trans-3-Chloro-2-propene-1-ol. trans-1,3-Dichloropropene + H2O <=> trans-3-Chloro-2-propene-1-ol + Hydrochloric acid (R05367, EC 3.8.1.5). Catalysed by haloalkane dehalogenase: RMN56_31180.
  trans-3-Chloro-2-propene-1-ol <=> trans-3-Chloroallyl aldehyde. trans-3-Chloro-2-propene-1-ol + NAD+ <=> trans-3-Chloroallyl aldehyde + NADH + H+ (R05233, EC 1.1.1.1). Catalysed by S-(hydroxymethyl)glutathione dehydrogenase / alcohol dehydrogenase: RMN56_00660.
  trans-3-Chloroallyl aldehyde <=> trans-3-Chloroacrylic acid. trans-3-Chloroallyl aldehyde + H2O <=> trans-3-Chloroacrylic acid + 2 H+ (R05237, EC 1.2.1.3). Catalysed by aldehyde dehydrogenase (NAD+): RMN56_00665, RMN56_07640.
  cis-1,3-Dichloropropene <=> cis-3-Chloro-2-propene-1-ol. cis-1,3-Dichloropropene + H2O <=> cis-3-Chloro-2-propene-1-ol + Hydrochloric acid (R05368, EC 3.8.1.5). Catalysed by haloalkane dehalogenase: RMN56_31180.
  cis-3-Chloro-2-propene-1-ol <=> cis-3-Chloroallyl aldehyde. cis-3-Chloro-2-propene-1-ol + NAD+ <=> cis-3-Chloroallyl aldehyde + NADH + H+ (R05234, EC 1.1.1.1). Catalysed by S-(hydroxymethyl)glutathione dehydrogenase / alcohol dehydrogenase: RMN56_00660.
  cis-3-Chloroallyl aldehyde <=> cis-3-Chloroacrylic acid. cis-3-Chloroallyl aldehyde + H2O <=> cis-3-Chloroacrylic acid + 2 H+ (R05238, EC 1.2.1.3). Catalysed by aldehyde dehydrogenase (NAD+): RMN56_00665, RMN56_07640.
  1,3,4,6-Tetrachloro-1,4-cyclohexadiene <=> 2,4,5-Trichloro-2,5-cyclohexadiene-1-ol. 1,3,4,6-Tetrachloro-1,4-cyclohexadiene + H2O <=> 2,4,5-Trichloro-2,5-cyclohexadiene-1-ol + Hydrochloric acid (R05369, EC 3.8.1.5). Catalysed by haloalkane dehalogenase: RMN56_31180.
  2,4,5-Trichloro-2,5-cyclohexadiene-1-ol <=> 2,5-Dichloro-2,5-cyclohexadiene-1,4-diol. 2,4,5-Trichloro-2,5-cyclohexadiene-1-ol + H2O <=> 2,5-Dichloro-2,5-cyclohexadiene-1,4-diol + Hydrochloric acid (R05370, EC 3.8.1.5). Catalysed by haloalkane dehalogenase: RMN56_31180.
  Benzoylacetyl-CoA <=> Benzoyl-CoA. Benzoylacetyl-CoA + CoA <=> Benzoyl-CoA + Acetyl-CoA (R05506, EC 2.3.1.16). Catalysed by acetyl-CoA acyltransferase: RMN56_03245, RMN56_12385, RMN56_30760.
  3-(3-Hydroxyphenyl)propanoic acid <=> 3-(2,3-Dihydroxyphenyl)propanoate. 3-(3-Hydroxyphenyl)propanoic acid + Oxygen + NADH + H+ <=> 3-(2,3-Dihydroxyphenyl)propanoate + H2O + NAD+ (R06786, EC 1.14.13.127). Catalysed by 3-(3-hydroxy-phenyl)propionate hydroxylase: RMN56_23145.
  Phenylpropanoate <=> cis-3-(Carboxy-ethyl)-3,5-cyclo-hexadiene-1,2-diol. Phenylpropanoate + Oxygen + NADH + H+ <=> cis-3-(Carboxy-ethyl)-3,5-cyclo-hexadiene-1,2-diol + NAD+ (R06782, EC 1.14.12.19). Catalysed by 3-phenylpropionate/trans-cinnamate dioxygenase ferredoxin reductase component: RMN56_27970; 3-phenylpropionate/trans-cinnamate dioxygenase ferredoxin component: RMN56_21740.
  cis-2-Chloro-4-carboxymethylenebut-2-en-1,4-olide <=> 2-Chloromaleylacetate. cis-2-Chloro-4-carboxymethylenebut-2-en-1,4-olide + H2O <=> 2-Chloromaleylacetate (R05511, EC 3.1.1.45). Catalysed by carboxymethylenebutenolidase: RMN56_07170, RMN56_25750.
  trans-4-Carboxymethylenebut-2-en-4-olide <=> 2-Maleylacetate. trans-4-Carboxymethylenebut-2-en-4-olide + H2O <=> 2-Maleylacetate (R06838, EC 3.1.1.45). Catalysed by carboxymethylenebutenolidase: RMN56_07170, RMN56_25750.
  D-Mannonate <=> 2-Dehydro-3-deoxy-D-gluconate. D-Mannonate <=> 2-Dehydro-3-deoxy-D-gluconate + H2O (R05606, EC 4.2.1.8). Catalysed by mannonate dehydratase: RMN56_26080.
  2,5-Dichloro-carboxymethylenebut-2-en-4-olide <=> 2,5-Dichloro-4-oxohex-2-enedioate. 2,5-Dichloro-carboxymethylenebut-2-en-4-olide + H2O <=> 2,5-Dichloro-4-oxohex-2-enedioate (R06835, EC 3.1.1.45). Catalysed by carboxymethylenebutenolidase: RMN56_07170, RMN56_25750.
  1-Hydroxymethylnaphthalene <=> 1-Naphthaldehyde. 1-Hydroxymethylnaphthalene + NAD+ <=> 1-Naphthaldehyde + NADH + H+ (R06917, EC 1.1.1.1). Catalysed by S-(hydroxymethyl)glutathione dehydrogenase / alcohol dehydrogenase: RMN56_00660.
  (2-Naphthyl)methanol <=> 2-Naphthaldehyde. (2-Naphthyl)methanol + NAD+ <=> 2-Naphthaldehyde + NADH + H+ (R06927, EC 1.1.1.1). Catalysed by S-(hydroxymethyl)glutathione dehydrogenase / alcohol dehydrogenase: RMN56_00660.
  2-Phenylacetamide <=> Phenylacetic acid. 2-Phenylacetamide + H2O <=> Phenylacetic acid + Ammonia (R02540, EC 3.5.1.4). Catalysed by amidase: RMN56_07015, RMN56_18025, RMN56_19175.
  alpha-Oxo-benzeneacetic acid <=> Benzaldehyde. alpha-Oxo-benzeneacetic acid <=> Benzaldehyde + CO2 (R01764, EC 4.1.1.7). Catalysed by benzoylformate decarboxylase: mdlC.
  beta-1,2,3,4,5,6-Hexachlorocyclohexane <=> beta-2,3,4,5,6-Pentachlorocyclohexanol. beta-1,2,3,4,5,6-Hexachlorocyclohexane + H2O <=> beta-2,3,4,5,6-Pentachlorocyclohexanol + Hydrochloric acid (R07669, EC 3.8.1.5). Catalysed by haloalkane dehalogenase: RMN56_31180.
  beta-2,3,4,5,6-Pentachlorocyclohexanol <=> beta-2,3,5,6-Tetrachloro-1,4-cyclohexanediol. beta-2,3,4,5,6-Pentachlorocyclohexanol + H2O <=> beta-2,3,5,6-Tetrachloro-1,4-cyclohexanediol + Hydrochloric acid (R07670, EC 3.8.1.5). Catalysed by haloalkane dehalogenase: RMN56_31180.
  Thiobenzamide <=> Thiobenzamide S-oxide. Thiobenzamide + Oxygen + NADPH + H+ <=> Thiobenzamide S-oxide + NADP+ + H2O (R07836, EC 1.14.13.-). Catalysed by monooxygenase: RMN56_26380.
  Thiobenzamide S-oxide <=> Thiobenzamide S,S-dioxide. Thiobenzamide S-oxide + NADPH + H+ + Oxygen <=> Thiobenzamide S,S-dioxide + NADP+ + H2O (R07837, EC 1.14.13.-). Catalysed by monooxygenase: RMN56_26380.
  Benzamide <=> Benzoate. Benzamide + H2O <=> Benzoate + Ammonia (R05590, EC 3.5.1.4). Catalysed by amidase: RMN56_07015, RMN56_18025, RMN56_19175.
  2,4-Diamino-6-nitrotoluene <=> 2,4-Diamino-6-hydroxylaminotoluene (R08034, EC 1.12.99.6). Catalysed by hydrogenase large subunit: RMN56_27330; hydrogenase small subunit: RMN56_27325.
  5-Fluoromuconolactone <=> 2-Maleylacetate. 5-Fluoromuconolactone + H2O <=> 2-Maleylacetate + Hydrofluoric acid (R08120, EC 3.1.1.45). Catalysed by carboxymethylenebutenolidase: RMN56_07170, RMN56_25750.
  3-Fluoro-cis,cis-muconate <=> 4-Fluoromuconolactone (R08116, EC 5.5.1.1). Catalysed by muconate cycloisomerase: RMN56_30350.
  4-Fluoromuconolactone <=> 2-Maleylacetate. 4-Fluoromuconolactone + H2O <=> 2-Maleylacetate + Hydrofluoric acid (R08121, EC 3.1.1.45). Catalysed by carboxymethylenebutenolidase: RMN56_07170, RMN56_25750.
  L-Fuconate <=> 2-Dehydro-3-deoxy-L-fuconate. L-Fuconate <=> 2-Dehydro-3-deoxy-L-fuconate + H2O (R03688, EC 4.2.1.68). Catalysed by L-fuconate dehydratase: RMN56_24000.
  2,3,5-Trichlorodienelactone <=> 2,3,5-Trichloromaleylacetate. 2,3,5-Trichlorodienelactone + H2O <=> 2,3,5-Trichloromaleylacetate (R09136, EC 3.1.1.45). Catalysed by carboxymethylenebutenolidase: RMN56_07170, RMN56_25750.
  3-Chloro-2-methyldienelactone <=> 3-Chloro-2-methylmaleylacetate. 3-Chloro-2-methyldienelactone + H2O <=> 3-Chloro-2-methylmaleylacetate (R09220, EC 3.1.1.45). Catalysed by carboxymethylenebutenolidase: RMN56_07170, RMN56_25750.
  2-Chloro-5-methyl-cis-dienelactone <=> 2-Chloro-5-methylmaleylacetate. 2-Chloro-5-methyl-cis-dienelactone + H2O <=> 2-Chloro-5-methylmaleylacetate (R09222, EC 3.1.1.45). Catalysed by carboxymethylenebutenolidase: RMN56_07170, RMN56_25750.
  1D-chiro-Inositol <=> 1-Keto-D-chiro-inositol. 1D-chiro-Inositol + NAD+ <=> 1-Keto-D-chiro-inositol + NADH + H+ (R09951, EC 1.1.1.369). Catalysed by myo-inositol 2-dehydrogenase / D-chiro-inositol 1-dehydrogenase: RMN56_31700.
  Methanesulfonic acid <=> Sulfite. Methanesulfonic acid + Reduced FMN + Oxygen <=> FMN + Sulfite + H2O + Formaldehyde (R10206, EC 1.14.14.34, 1.14.14.5). Catalysed by FMN reductase: RMN56_00075.
  3,24-Dioxocholest-4-en-26-oyl-CoA <=> 3-Oxochol-4-en-24-oyl-CoA. 3,24-Dioxocholest-4-en-26-oyl-CoA + CoA <=> 3-Oxochol-4-en-24-oyl-CoA + Propanoyl-CoA (R13467, EC 2.3.1.16). Catalysed by acetyl-CoA acyltransferase: RMN56_03245, RMN56_12385, RMN56_30760.
  3,22-Dioxochol-4-en-24-oyl-CoA <=> 3-Oxopregnene-20-carboxyl-CoA. 3,22-Dioxochol-4-en-24-oyl-CoA + CoA <=> 3-Oxopregnene-20-carboxyl-CoA + Acetyl-CoA (R13471, EC 2.3.1.16). Catalysed by acetyl-CoA acyltransferase: RMN56_03245, RMN56_12385, RMN56_30760.
  3-[(3aS,4S,5R,7aS)-5-Hydroxy-7a-methyl-1-oxooctahydro-1H-inden-4-yl]-3-oxopropanoyl-CoA <=> (3aS,4S,5R,7aS)-5-Hydroxy-7a-methyl-1-oxooctahydro-1H-indene-4-carboxyl-CoA + Acetyl-CoA. 3-[(3aS,4S,5R,7aS)-5-Hydroxy-7a-methyl-1-oxooctahydro-1H-inden-4-yl]-3-oxopropanoyl-CoA + CoA <=> (3aS,4S,5R,7aS)-5-Hydroxy-7a-methyl-1-oxooctahydro-1H-indene-4-carboxyl-CoA + Acetyl-CoA (R13479, EC 2.3.1.16). Catalysed by acetyl-CoA acyltransferase: RMN56_03245, RMN56_12385, RMN56_30760.
  9-Carboxy-6-methyl-3,7-dioxononanoyl-CoA <=> 7-Carboxy-4-methyl-5-oxoheptanoyl-CoA. 9-Carboxy-6-methyl-3,7-dioxononanoyl-CoA + CoA <=> 7-Carboxy-4-methyl-5-oxoheptanoyl-CoA + Acetyl-CoA (R13483, EC 2.3.1.16). Catalysed by acetyl-CoA acyltransferase: RMN56_03245, RMN56_12385, RMN56_30760.

## Other genes on the map
  RMN56_15035: glucose 1-dehydrogenase [K22969; EC 1.1.1.47]

Name of this pathway: Microbial metabolism in diverse environments - Micromonospora halotolerans
KEGG pathway mhaw01120

## Modules complete in this genome
  Pentose phosphate pathway (Pentose phosphate cycle) (M00004)
  Pentose phosphate pathway, oxidative phase, glucose-6P => ribulose-5P (M00006)
  Pentose phosphate pathway, non-oxidative phase, fructose-6P => ribose-5P (M00007)
  Phosphate acetyltransferase-acetate kinase pathway, acetyl-CoA => acetate (M00579)
  CAM (Crassulacean acid metabolism), dark (M00168)

## Related pathways
  Glycolysis / Gluconeogenesis; Citrate cycle (TCA cycle); Pentose phosphate pathway; Pentose and glucuronate interconversions; Fructose and mannose metabolism; Ascorbate and aldarate metabolism; Purine metabolism; Glycine, serine and threonine metabolism; Lysine biosynthesis; Lysine degradation; Tyrosine metabolism; Phenylalanine metabolism; Chlorocyclohexane and chlorobenzene degradation; Benzoate degradation; Fluorobenzoate degradation; Inositol phosphate metabolism; Pyruvate metabolism; Dioxin degradation; Xylene degradation; Toluene degradation; Chloroalkane and chloroalkene degradation; Naphthalene degradation; Aminobenzoate degradation; Glyoxylate and dicarboxylate metabolism; Styrene degradation; Methane metabolism; Carbon fixation by Calvin cycle; Other carbon fixation pathways; Vitamin B6 metabolism; Nicotinate and nicotinamide metabolism; Pinene, camphor and geraniol degradation; Nitrogen metabolism; Sulfur metabolism; Caprolactam degradation; Steroid degradation
